# Propanoate metabolism - Paraburkholderia sp. DD10
KEGG pathway padd00640
Organism: Paraburkholderia sp. DD10 (Prokaryotes > Bacteria > Betaproteobacteria > Paraburkholderia)
Derived from the reference map by orthology, which does not show that the pathway is active here.
Only part of this genome's gene assignments is listed here.
Class: Metabolism > Carbohydrate metabolism

Reactions:
  Oxaloacetate + Propanoyl-CoA <=> 2-Methylcitrate. 2-Methylcitrate + CoA <=> Propanoyl-CoA + Oxaloacetate + H2O (R00931, EC 2.3.3.5). Catalysed by 2-methylcitrate synthase: prpC (ACOCG7_12335), prpC (ACOCG7_14910).
  2-Methylcitrate => 2-Methyl-trans-aconitate. 2-Methylcitrate <=> 2-Methyl-trans-aconitate + H2O (R11263, EC 4.2.1.117). Catalysed by 2-methylcitrate dehydratase (2-methyl-trans-aconitate forming): acnD (ACOCG7_12330).
  2-Methyl-trans-aconitate <=> (Z)-But-2-ene-1,2,3-tricarboxylate (R11264, EC 5.3.3.-). Catalysed by 2-methylaconitate isomerase: prpF (ACOCG7_12325).
  (2S,3R)-3-Hydroxybutane-1,2,3-tricarboxylate <=> Succinate. (2S,3R)-3-Hydroxybutane-1,2,3-tricarboxylate <=> Pyruvate + Succinate (R00409, EC 4.1.3.30). Catalysed by isocitrate/methylisocitrate lyase: aceA (ACOCG7_23130).
  Thiamin diphosphate + 2-Oxobutanoate => 2-(alpha-Hydroxypropyl)thiamine diphosphate. 2-Oxobutanoate + Thiamin diphosphate <=> 2-(alpha-Hydroxypropyl)thiamine diphosphate + CO2 (R10996, EC 1.2.4.4). Catalysed by 2-oxoisovalerate dehydrogenase E1 component subunit alpha: pdhA (ACOCG7_13665).
  2-(alpha-Hydroxypropyl)thiamine diphosphate + Enzyme N6-(lipoyl)lysine <=> Enzyme N6-(S-propyldihydrolipoyl)lysine + Thiamin diphosphate (R10997, EC 1.2.4.4). Catalysed by 2-oxoisovalerate dehydrogenase E1 component subunit alpha: pdhA.
  Enzyme N6-(dihydrolipoyl)lysine => Enzyme N6-(lipoyl)lysine. Enzyme N6-(dihydrolipoyl)lysine + NAD+ <=> Enzyme N6-(lipoyl)lysine + NADH + H+ (R07618, EC 1.8.1.4). Catalysed by dihydrolipoyl dehydrogenase: lpdA (ACOCG7_18225), lpdA (ACOCG7_23520).
  Acetyl-CoA => Malonyl-CoA. ATP + Acetyl-CoA + HCO3- <=> ADP + Orthophosphate + Malonyl-CoA (R00742, EC 6.4.1.2). Catalysed by acetyl-CoA carboxylase, biotin carboxylase subunit: accC (ACOCG7_28225); acetyl-CoA carboxylase carboxyl transferase subunit beta: accD (ACOCG7_14790).
  Succinate <=> Succinyl-CoA. ATP + Succinate + CoA <=> ADP + Orthophosphate + Succinyl-CoA (R00405, EC 6.2.1.5). Catalysed by succinyl-CoA synthetase alpha subunit: sucD (ACOCG7_27580); succinyl-CoA synthetase beta subunit: sucC (ACOCG7_27585).

Modules complete in this genome:
  Methylcitrate cycle (M00982)
